HOT1A3_DRAM_gapfill_model_SEED_model (wosnat/HOT1A3-model): Pyrimidine metabolism
Organism: an organism or community that the file does not name
64 reactions and 32 genes.
The model file names no subsystems; reactions are grouped by the subsystem or pathway that their identifiers have in BiGG, VMH, KEGG or MetaCyc, so a group may be only a fragment of its pathway.

- ATP + CMP + H+ ⇌ ADP + CDP in the cytosol_0. ATP:CMP phosphotransferase (EC 2.7.4.14, 2.7.4.25), encoded by ACZ81_RS10675.
- CDP + trdrd → H2O + dCDP + trdox in the cytosol_0. 2'-Deoxycytidine diphosphate:oxidized-thioredoxin 2'-oxidoreductase (EC 1.17.4.1), encoded by ACZ81_RS10705 or ACZ81_RS10700.
- ATP + dCDP ⇌ ADP + dCTP in the cytosol_0. ATP dCDP phosphotransferase (EC 2.7.4.6), encoded by ACZ81_RS13495.
- dCTP + Cytidine ⇌ CMP + H+ + dCDP in the cytosol_0. dCTP:cytidine 5'-phosphotransferase (EC 2.7.1.48), encoded by ACZ81_RS16760.
- ATP + H+ + dCMP ⇌ ADP + dCDP in the cytosol_0. ATP dCMP phosphotransferase (EC 2.7.4.14, 2.7.4.25), encoded by ACZ81_RS10675.
- H+ + UMP + dCDP → Uridine + dCTP in the cytosol_0. dCTP:uridine 5'-phosphotransferase (EC 2.7.1.48), encoded by ACZ81_RS16760.
- dATP + Uridine ⇌ H+ + UMP + dADP in the cytosol_0. dATP:uridine 5'-phosphotransferase (EC 2.7.1.48), encoded by ACZ81_RS16760.
- H2O + UMP → Phosphate + Uridine in the cytosol_0. Uridine 5'-monophosphate phosphohydrolase (EC 3.1.3.5), encoded by ACZ81_RS19360.
- Uridine + TTP → H+ + UMP + dTDP in the cytosol_0. dTTP:uridine 5'-phosphotransferase (EC 2.7.1.48), encoded by ACZ81_RS16760.
- dGTP + Uridine ⇌ H+ + UMP + dGDP in the cytosol_0. dGTP:uridine 5'-phosphotransferase (EC 2.7.1.48), encoded by ACZ81_RS16760.
- ATP + H+ + UMP ⇌ ADP + UDP in the cytosol_0. ATP UMP phosphotransferase (EC 2.7.4.14, 2.7.4.22, 2.7.4.4), encoded by ACZ81_RS10675 or ACZ81_RS04840.
- H+ + UMP + dUDP → Uridine + dUTP in the cytosol_0. dUTP:uridine 5'-phosphotransferase (EC 2.7.1.48), encoded by ACZ81_RS16760.
- UTP + Uridine → UDP + H+ + UMP in the cytosol_0. UTP:uridine 5'-phosphotransferase (EC 2.7.1.48), encoded by ACZ81_RS16760.
- H+ + IDP + UMP → ITP + Uridine in the cytosol_0. ITP:uridine 5'-phosphotransferase (EC 2.7.1.48), encoded by ACZ81_RS16760.
- ITP + Cytidine ⇌ CMP + H+ + IDP in the cytosol_0. ITP:cytidine 5'-phosphotransferase (EC 2.7.1.48), encoded by ACZ81_RS16760.
- Phosphate + Uridine ⇌ Uracil + Ribose 1-phosphate in the cytosol_0. Uridine phosphate alpha D ribosyltransferase (EC 2.4.2.2, 2.4.2.3), encoded by ACZ81_RS05325.
- Uracil + PRPP → PPi + H+ + UMP in the cytosol_0. UMP diphosphate phospho alpha D ribosyltransferase (EC 2.4.2.9), encoded by ACZ81_RS13980.
- O2 + Uracil + FMNH2 → FMN + (2Z)-3-(carbamoylamino)prop-2-eneperoxoic acid in the cytosol_0. uracil FMNH2 oxygen oxidoreductase uracil hydroxylating ring opening (EC 1.14.99.46), encoded by ACZ81_RS16585 or ACZ81_RS16610.
- H2O + (2Z)-3-(carbamoylamino)prop-2-eneperoxoic acid ⇌ H+ + Carbamate + (2Z)-3-aminoprop-2-eneperoxoic acid in the cytosol_0. (Z)-3-ureidoacrylate-peracid amidohydrolase (EC 3.5.1.-, 3.5.1.110), encoded by ACZ81_RS16605.
- H2O + (2Z)-3-(carbamoylamino)prop-2-enoate ⇌ H+ + Carbamate + (2Z)-3-aminoprop-2-enoate in the cytosol_0. Ureidoacrylate amidohydrolase (EC 3.5.1.110), encoded by ACZ81_RS16605.
- (2Z)-3-aminoprop-2-enoate → (2Z)-3-aminoprop-2-eneperoxoic acid in the cytosol_0. R09982, encoded by ACZ81_RS16600.
- H2O + H+ + (2Z)-3-aminoprop-2-enoate → NH3 + 3-Oxopropanoate in the cytosol_0. R09983 (EC 3.5.1.-), encoded by ACZ81_RS16595.
- NADP + Hydracrylic acid ⇌ NADPH + H+ + 3-Oxopropanoate in the cytosol_0. 3 hydroxypropionate NADP plus oxidoreductase (EC 1.1.1.-, 1.1.1.298), encoded by ACZ81_RS16590.
- Phosphate + Cytidine ⇌ Cytosine + Ribose 1-phosphate in the cytosol_0. Cytidine:orthophosphate alpha-D-ribosyltransferase (EC 2.4.2.2), encoded by ACZ81_RS05325.
- H2O + CMP ⇌ ribose-5-phosphate + Cytosine in the cytosol_0. Cytidine 5 monophosphate phosphoribohydrolase (EC 3.2.2.10), encoded by ACZ81_RS04755.
- dUTP + Cytidine ⇌ CMP + H+ + dUDP in the cytosol_0. dUTP:cytidine 5'-phosphotransferase (EC 2.7.1.48), encoded by ACZ81_RS16760.
- ATP + dUDP ⇌ ADP + dUTP in the cytosol_0. ATP dUDP phosphotransferase (EC 2.7.4.6), encoded by ACZ81_RS13495.
- H2O + dUTP → PPi + 2 H+ + dUMP in the cytosol_0. dUTP nucleotidohydrolase (EC 3.6.1.19, 3.6.1.23), encoded by ACZ81_RS04510.
- ATP + H+ + dUMP ⇌ ADP + dUDP in the cytosol_0. ATP dUMP phosphotransferase (EC 2.7.4.4, 2.7.4.9), encoded by ACZ81_RS08590.
- H2O + dUMP → Phosphate + Deoxyuridine in the cytosol_0. 2 Deoxyuridine 5 monophosphate phosphohydrolase (EC 3.1.3.5), encoded by ACZ81_RS11245 or ACZ81_RS19360.
- ATP + Deoxyuridine → ADP + H+ + dUMP in the cytosol_0. ATP:deoxyuridine 5'-phosphotransferase (EC 2.7.1.21), encoded by ACZ81_RS13960.
- 5-10-Methylenetetrahydrofolate + dUMP → dTMP + Dihydrofolate in the cytosol_0. 5,10-Methylenetetrahydrofolate:dUMP C-methyltransferase (EC 2.1.1.45), encoded by ACZ81_RS02825.
- H2O + dTMP → Phosphate + Thymidine in the cytosol_0. Thymidylate 5'-phosphohydrolase (EC 3.1.3.35, 3.1.3.5), encoded by ACZ81_RS19360 or ACZ81_RS11245.
- Phosphate + Thymidine ⇌ Thymine + deoxyribose-1-phosphate in the cytosol_0. thymidine phosphate deoxy alpha D ribosyltransferase (EC 2.4.2.2, 2.4.2.4), encoded by ACZ81_RS05325.
- ATP + Thymidine → ADP + H+ + dTMP in the cytosol_0. ATP:thymidine 5'-phosphotransferase (EC 2.7.1.21), encoded by ACZ81_RS13960.
- ATP + H+ + dTMP ⇌ ADP + dTDP in the cytosol_0. ATP:dTMP phosphotransferase (EC 2.7.4.12, 2.7.4.13, 2.7.4.9), encoded by ACZ81_RS08590.
- H2O + H+ + dCTP → NH3 + dUTP in the cytosol_0. dCTP aminohydrolase (EC 3.5.4.13), encoded by ACZ81_RS12115.
- NADPH + H+ + trdox ⇌ NADP + trdrd in the cytosol_0. NADPH oxidized thioredoxin oxidoreductase (EC 1.6.4.5, 1.8.1.9), encoded by ACZ81_RS09235.
- UDP + trdrd → H2O + dUDP + trdox in the cytosol_0. 2 Deoxyuridine 5 diphosphate oxidized thioredoxin 2 oxidoreductase (EC 1.17.4.1), encoded by ACZ81_RS10700 or ACZ81_RS10705.
- ATP + CDP ⇌ ADP + CTP in the cytosol_0. ATP CDP phosphotransferase (EC 2.7.4.6), encoded by ACZ81_RS13495.
- H2O + CTP + H+ → NH3 + UTP in the cytosol_0. CTP aminohydrolase (EC 3.5.4.13), encoded by ACZ81_RS12115.
- H2O + UTP → PPi + 2 H+ + UMP in the cytosol_0. Uridine triphosphate pyrophosphohydrolase (EC 3.6.1.19, 3.6.1.8), encoded by ACZ81_RS03565.
- H2O + ATP + L-Glutamine + UTP → ADP + Phosphate + L-Glutamate + CTP + 2 H+ in the cytosol_0. UTP L glutamine amido ligase ADP forming (EC 6.3.4.2), encoded by ACZ81_RS04580.
- H2O + CTP → PPi + CMP + 2 H+ in the cytosol_0. CTP diphosphohydrolase diphosphate forming (EC 3.6.1.-, 3.6.1.65, 3.6.1.8), encoded by ACZ81_RS03565.
- ATP + NH3 + UTP → ADP + Phosphate + CTP + 2 H+ in the cytosol_0. UTP:ammonia ligase(ADP-forming) (EC 6.3.4.2), encoded by ACZ81_RS04580.
- UTP + Cytidine → UDP + CMP + H+ in the cytosol_0. UTP:cytidine 5'-phosphotransferase (EC 2.7.1.48), encoded by ACZ81_RS16760.
- ADP + UTP → ATP + UDP in the cytosol_0. ATP UDP phosphotransferase (EC 2.7.4.6), encoded by ACZ81_RS13495.
- ATP + 2'-Deoxy-5-hydroxymethylcytidine-5'-diphosphate → ADP + 2'-Deoxy-5-hydroxymethylcytidine-5'-triphosphate in the cytosol_0. ATP 2 deoxy 5 hydroxymethylcytidine 5 diphosphate phosphotransferase (EC 2.7.4.6), encoded by ACZ81_RS13495.
- H2O + dCMP → Phosphate + Deoxycytidine in the cytosol_0. 2'-Deoxycytidine 5'-monophosphate phosphohydrolase (EC 3.1.3.-, 3.1.3.5), encoded by ACZ81_RS19360 or ACZ81_RS11245.
- H2O + H+ + Deoxycytidine → NH3 + Deoxyuridine in the cytosol_0. Deoxycytidine aminohydrolase (EC 3.5.4.14, 3.5.4.5), encoded by ACZ81_RS09645.
- H2O + UDP-glucose → 2 H+ + Glucose-1-phosphate + UMP in the cytosol_0. UDP glucose glucophosphohydrolase (EC 3.6.1.45, 3.6.1.8, 3.6.1.9), encoded by ACZ81_RS03565.
- H2O + CMP → Phosphate + Cytidine in the cytosol_0. Cytidine-5'-monophosphate phosphohydrolase (EC 3.1.3.5, 3.1.3.91), encoded by ACZ81_RS19360.
- GTP + Cytidine → GDP + CMP + H+ in the cytosol_0. GTP:cytidine 5'-phosphotransferase (EC 2.7.1.-, 2.7.1.48), encoded by ACZ81_RS16760.
- TTP + Cytidine → CMP + H+ + dTDP in the cytosol_0. dTTP:cytidine 5'-phosphotransferase (EC 2.7.1.48), encoded by ACZ81_RS16760.
- ATP + Cytidine → ADP + CMP + H+ in the cytosol_0. ATP:cytidine 5'-phosphotransferase (EC 2.7.1.-, 2.7.1.213, 2.7.1.48), encoded by ACZ81_RS16760.
- dATP + Cytidine → CMP + H+ + dADP in the cytosol_0. dATP:cytidine 5'-phosphotransferase (EC 2.7.1.48), encoded by ACZ81_RS16760.
- dGTP + Cytidine → CMP + H+ + dGDP in the cytosol_0. dGTP:cytidine 5'-phosphotransferase (EC 2.7.1.48), encoded by ACZ81_RS16760.
- H2O + H+ + Cytidine → NH3 + Uridine in the cytosol_0. Cytidine aminohydrolase (EC 3.5.4.5), encoded by ACZ81_RS09645.
- S-Dihydroorotate + Chinone ⇌ Orotate + Quinol in the cytosol_0. (S)-dihydroorotate:quinone oxidoreductase (EC 1.3.5.2), encoded by ACZ81_RS10255.
- PRPP + Orotate → PPi + H+ + Orotidylic acid in the cytosol_0. Orotidine 5 phosphate diphosphate phospho alpha D ribosyl transferase (EC 2.4.2.10), encoded by ACZ81_RS19750.
- H+ + Orotidylic acid → CO2 + UMP in the cytosol_0. orotidine 5 phosphate carboxy lyase UMP forming (EC 4.1.1.23), encoded by ACZ81_RS10640.
- H2O + 2 ATP + L-Glutamine + H2CO3 → 2 ADP + Phosphate + L-Glutamate + 2 H+ + Carbamoylphosphate in the cytosol_0. hydrogen carbonate L glutamine amido ligase ADP forming carbamate phosphorylating (EC 6.3.5.5), encoded by ACZ81_RS07090 or ACZ81_RS07085.
- L-Aspartate + Carbamoylphosphate → Phosphate + H+ + N-Carbamoyl-L-aspartate in the cytosol_0. Carbamoyl-phosphate:L-aspartate carbamoyltransferase (EC 2.1.3.2), encoded by ACZ81_RS01845.
- ADP + TTP → ATP + dTDP in the cytosol_0. ATP dTDP phosphotransferase (EC 2.7.4.6), encoded by ACZ81_RS13495.

Genes: ACZ81_RS10675, ACZ81_RS13495, ACZ81_RS16760, ACZ81_RS19360, ACZ81_RS11245, ACZ81_RS10640, ACZ81_RS03565, ACZ81_RS19750, ACZ81_RS05325, ACZ81_RS13960, ACZ81_RS13980, ACZ81_RS04580, ACZ81_RS01845, ACZ81_RS10255, ACZ81_RS12115, ACZ81_RS07090, ACZ81_RS07085, ACZ81_RS08590, ACZ81_RS09645, ACZ81_RS04755, ACZ81_RS10705, ACZ81_RS10700, ACZ81_RS04840, ACZ81_RS04510, ACZ81_RS09235, ACZ81_RS02825, ACZ81_RS16590, ACZ81_RS16605, ACZ81_RS16600, ACZ81_RS16585, ACZ81_RS16610, ACZ81_RS16595